Transport in Saccharomyces cerevisiae S288C (part 11 of 40)
Subsystem of modelSCE_Inulinase (edkerk/pcSecYeastSpecies), a genome-scale metabolic model of Saccharomyces cerevisiae S288C. It holds 9745 reactions and 290 genes.
The model file names no subsystems; reactions are grouped by the subsystem or pathway that their identifiers have in BiGG, VMH, KEGG or MetaCyc, so a group may be only a fragment of its pathway.

2485. r_2733_fwd_complex_formation
   YPR140W_folding [mitochondrion] -> r_2733_fwd_complex [cytoplasm]

2486. r_2733_rvs_complex_formation
   YPR140W_folding [mitochondrion] -> r_2733_rvs_complex [cytoplasm]

2487. r_2734_fwd_complex_formation
   YPR140W_folding [mitochondrion] -> r_2734_fwd_complex [cytoplasm]

2488. r_2734_rvs_complex_formation
   YPR140W_folding [mitochondrion] -> r_2734_rvs_complex [cytoplasm]

2489. r_2735_fwd_complex_formation
   YPR140W_folding [mitochondrion] -> r_2735_fwd_complex [cytoplasm]

2490. r_2735_rvs_complex_formation
   YPR140W_folding [mitochondrion] -> r_2735_rvs_complex [cytoplasm]

2491. r_2736_fwd_complex_formation
   YPR140W_folding [mitochondrion] -> r_2736_fwd_complex [cytoplasm]

2492. r_2736_rvs_complex_formation
   YPR140W_folding [mitochondrion] -> r_2736_rvs_complex [cytoplasm]

2493. r_2737_fwd_complex_formation
   YPR140W_folding [mitochondrion] -> r_2737_fwd_complex [cytoplasm]

2494. r_2737_rvs_complex_formation
   YPR140W_folding [mitochondrion] -> r_2737_rvs_complex [cytoplasm]

2495. r_2738_fwd_complex_formation
   YPR140W_folding [mitochondrion] -> r_2738_fwd_complex [cytoplasm]

2496. r_2738_rvs_complex_formation
   YPR140W_folding [mitochondrion] -> r_2738_rvs_complex [cytoplasm]

2497. r_2739_fwd_complex_formation
   YPR140W_folding [mitochondrion] -> r_2739_fwd_complex [cytoplasm]

2498. r_2739_rvs_complex_formation
   YPR140W_folding [mitochondrion] -> r_2739_rvs_complex [cytoplasm]

2499. r_2740_fwd_complex_formation
   YPR140W_folding [mitochondrion] -> r_2740_fwd_complex [cytoplasm]

2500. r_2740_rvs_complex_formation
   YPR140W_folding [mitochondrion] -> r_2740_rvs_complex [cytoplasm]

2501. r_2741_fwd_complex_formation
   YPR140W_folding [mitochondrion] -> r_2741_fwd_complex [cytoplasm]

2502. r_2741_rvs_complex_formation
   YPR140W_folding [mitochondrion] -> r_2741_rvs_complex [cytoplasm]

2503. r_2742_fwd_complex_formation
   YPR140W_folding [mitochondrion] -> r_2742_fwd_complex [cytoplasm]

2504. r_2742_rvs_complex_formation
   YPR140W_folding [mitochondrion] -> r_2742_rvs_complex [cytoplasm]

2505. r_2743_fwd_complex_formation
   YPR140W_folding [mitochondrion] -> r_2743_fwd_complex [cytoplasm]

2506. r_2743_rvs_complex_formation
   YPR140W_folding [mitochondrion] -> r_2743_rvs_complex [cytoplasm]

2507. r_2744_fwd_complex_formation
   YPR140W_folding [mitochondrion] -> r_2744_fwd_complex [cytoplasm]

2508. r_2744_rvs_complex_formation
   YPR140W_folding [mitochondrion] -> r_2744_rvs_complex [cytoplasm]

2509. r_2745_fwd_complex_formation
   YPR140W_folding [mitochondrion] -> r_2745_fwd_complex [cytoplasm]

2510. r_2745_rvs_complex_formation
   YPR140W_folding [mitochondrion] -> r_2745_rvs_complex [cytoplasm]

2511. r_2746_fwd_complex_formation
   YPR140W_folding [mitochondrion] -> r_2746_fwd_complex [cytoplasm]

2512. r_2746_rvs_complex_formation
   YPR140W_folding [mitochondrion] -> r_2746_rvs_complex [cytoplasm]

2513. r_2747_fwd_complex_formation
   YPR140W_folding [mitochondrion] -> r_2747_fwd_complex [cytoplasm]

2514. r_2747_rvs_complex_formation
   YPR140W_folding [mitochondrion] -> r_2747_rvs_complex [cytoplasm]

2515. r_2748_fwd_complex_formation
   YPR140W_folding [mitochondrion] -> r_2748_fwd_complex [cytoplasm]

2516. r_2748_rvs_complex_formation
   YPR140W_folding [mitochondrion] -> r_2748_rvs_complex [cytoplasm]

2517. r_2749_fwd_complex_formation
   YPR140W_folding [mitochondrion] -> r_2749_fwd_complex [cytoplasm]

2518. r_2749_rvs_complex_formation
   YPR140W_folding [mitochondrion] -> r_2749_rvs_complex [cytoplasm]

2519. r_2750_fwd_complex_formation
   YPR140W_folding [mitochondrion] -> r_2750_fwd_complex [cytoplasm]

2520. r_2750_rvs_complex_formation
   YPR140W_folding [mitochondrion] -> r_2750_rvs_complex [cytoplasm]

2521. r_2751_fwd_complex_formation
   YPR140W_folding [mitochondrion] -> r_2751_fwd_complex [cytoplasm]

2522. r_2751_rvs_complex_formation
   YPR140W_folding [mitochondrion] -> r_2751_rvs_complex [cytoplasm]

2523. r_2752_fwd_complex_formation
   YPR140W_folding [mitochondrion] -> r_2752_fwd_complex [cytoplasm]

2524. r_2752_rvs_complex_formation
   YPR140W_folding [mitochondrion] -> r_2752_rvs_complex [cytoplasm]

2525. r_2753_fwd_complex_formation
   YPR140W_folding [mitochondrion] -> r_2753_fwd_complex [cytoplasm]

2526. r_2753_rvs_complex_formation
   YPR140W_folding [mitochondrion] -> r_2753_rvs_complex [cytoplasm]

2527. r_2754_fwd_complex_formation
   YPR140W_folding [mitochondrion] -> r_2754_fwd_complex [cytoplasm]

2528. r_2754_rvs_complex_formation
   YPR140W_folding [mitochondrion] -> r_2754_rvs_complex [cytoplasm]

2529. r_2755_fwd_complex_formation
   YPR140W_folding [mitochondrion] -> r_2755_fwd_complex [cytoplasm]

2530. r_2755_rvs_complex_formation
   YPR140W_folding [mitochondrion] -> r_2755_rvs_complex [cytoplasm]

2531. r_2756_fwd_complex_formation
   YPR140W_folding [mitochondrion] -> r_2756_fwd_complex [cytoplasm]

2532. r_2756_rvs_complex_formation
   YPR140W_folding [mitochondrion] -> r_2756_rvs_complex [cytoplasm]

2533. r_2757_fwd_complex_formation
   YPR140W_folding [mitochondrion] -> r_2757_fwd_complex [cytoplasm]

2534. r_2757_rvs_complex_formation
   YPR140W_folding [mitochondrion] -> r_2757_rvs_complex [cytoplasm]

2535. r_2758_fwd_complex_formation
   YPR140W_folding [mitochondrion] -> r_2758_fwd_complex [cytoplasm]

2536. r_2758_rvs_complex_formation
   YPR140W_folding [mitochondrion] -> r_2758_rvs_complex [cytoplasm]

2537. r_2759_fwd_complex_formation
   YPR140W_folding [mitochondrion] -> r_2759_fwd_complex [cytoplasm]

2538. r_2759_rvs_complex_formation
   YPR140W_folding [mitochondrion] -> r_2759_rvs_complex [cytoplasm]

2539. r_2760_fwd_complex_formation
   YPR140W_folding [mitochondrion] -> r_2760_fwd_complex [cytoplasm]

2540. r_2760_rvs_complex_formation
   YPR140W_folding [mitochondrion] -> r_2760_rvs_complex [cytoplasm]

2541. r_2761_fwd_complex_formation
   YPR140W_folding [mitochondrion] -> r_2761_fwd_complex [cytoplasm]

2542. r_2761_rvs_complex_formation
   YPR140W_folding [mitochondrion] -> r_2761_rvs_complex [cytoplasm]

2543. r_2762_fwd_complex_formation
   YPR140W_folding [mitochondrion] -> r_2762_fwd_complex [cytoplasm]

2544. r_2762_rvs_complex_formation
   YPR140W_folding [mitochondrion] -> r_2762_rvs_complex [cytoplasm]

2545. r_2763_fwd_complex_formation
   YPR140W_folding [mitochondrion] -> r_2763_fwd_complex [cytoplasm]

2546. r_2763_rvs_complex_formation
   YPR140W_folding [mitochondrion] -> r_2763_rvs_complex [cytoplasm]

2547. r_2764_fwd_complex_formation
   YPR140W_folding [mitochondrion] -> r_2764_fwd_complex [cytoplasm]

2548. r_2764_rvs_complex_formation
   YPR140W_folding [mitochondrion] -> r_2764_rvs_complex [cytoplasm]

2549. r_2765_fwd_complex_formation
   YPR140W_folding [mitochondrion] -> r_2765_fwd_complex [cytoplasm]

2550. r_2765_rvs_complex_formation
   YPR140W_folding [mitochondrion] -> r_2765_rvs_complex [cytoplasm]

2551. r_2766_fwd_complex_formation
   YPR140W_folding [mitochondrion] -> r_2766_fwd_complex [cytoplasm]

2552. r_2766_rvs_complex_formation
   YPR140W_folding [mitochondrion] -> r_2766_rvs_complex [cytoplasm]

2553. r_2767_fwd_complex_formation
   YPR140W_folding [mitochondrion] -> r_2767_fwd_complex [cytoplasm]

2554. r_2767_rvs_complex_formation
   YPR140W_folding [mitochondrion] -> r_2767_rvs_complex [cytoplasm]

2555. r_2768_fwd_complex_formation
   YPR140W_folding [mitochondrion] -> r_2768_fwd_complex [cytoplasm]

2556. r_2768_rvs_complex_formation
   YPR140W_folding [mitochondrion] -> r_2768_rvs_complex [cytoplasm]

2557. r_2769_fwd_complex_formation
   YPR140W_folding [mitochondrion] -> r_2769_fwd_complex [cytoplasm]

2558. r_2769_rvs_complex_formation
   YPR140W_folding [mitochondrion] -> r_2769_rvs_complex [cytoplasm]

2559. r_2770_fwd_complex_formation
   YPR140W_folding [mitochondrion] -> r_2770_fwd_complex [cytoplasm]

2560. r_2770_rvs_complex_formation
   YPR140W_folding [mitochondrion] -> r_2770_rvs_complex [cytoplasm]

2561. r_2771_fwd_complex_formation
   YPR140W_folding [mitochondrion] -> r_2771_fwd_complex [cytoplasm]

2562. r_2771_rvs_complex_formation
   YPR140W_folding [mitochondrion] -> r_2771_rvs_complex [cytoplasm]

2563. r_2772_fwd_complex_formation
   YPR140W_folding [mitochondrion] -> r_2772_fwd_complex [cytoplasm]

2564. r_2772_rvs_complex_formation
   YPR140W_folding [mitochondrion] -> r_2772_rvs_complex [cytoplasm]

2565. r_2773_fwd_complex_formation
   YPR140W_folding [mitochondrion] -> r_2773_fwd_complex [cytoplasm]

2566. r_2773_rvs_complex_formation
   YPR140W_folding [mitochondrion] -> r_2773_rvs_complex [cytoplasm]

2567. r_2774_fwd_complex_formation
   YPR140W_folding [mitochondrion] -> r_2774_fwd_complex [cytoplasm]

2568. r_2774_rvs_complex_formation
   YPR140W_folding [mitochondrion] -> r_2774_rvs_complex [cytoplasm]

2569. r_2775_fwd_complex_formation
   YPR140W_folding [mitochondrion] -> r_2775_fwd_complex [cytoplasm]

2570. r_2775_rvs_complex_formation
   YPR140W_folding [mitochondrion] -> r_2775_rvs_complex [cytoplasm]

2571. r_2776_fwd_complex_formation
   YPR140W_folding [mitochondrion] -> r_2776_fwd_complex [cytoplasm]

2572. r_2776_rvs_complex_formation
   YPR140W_folding [mitochondrion] -> r_2776_rvs_complex [cytoplasm]

2573. r_2777_fwd_complex_formation
   YPR140W_folding [mitochondrion] -> r_2777_fwd_complex [cytoplasm]

2574. r_2777_rvs_complex_formation
   YPR140W_folding [mitochondrion] -> r_2777_rvs_complex [cytoplasm]

2575. r_2778_fwd_complex_formation
   YPR140W_folding [mitochondrion] -> r_2778_fwd_complex [cytoplasm]

2576. r_2778_rvs_complex_formation
   YPR140W_folding [mitochondrion] -> r_2778_rvs_complex [cytoplasm]

2577. r_2779_fwd_complex_formation
   YPR140W_folding [mitochondrion] -> r_2779_fwd_complex [cytoplasm]

2578. r_2779_rvs_complex_formation
   YPR140W_folding [mitochondrion] -> r_2779_rvs_complex [cytoplasm]

2579. r_2780_fwd_complex_formation
   YPR140W_folding [mitochondrion] -> r_2780_fwd_complex [cytoplasm]

2580. r_2780_rvs_complex_formation
   YPR140W_folding [mitochondrion] -> r_2780_rvs_complex [cytoplasm]

2581. r_2781_fwd_complex_formation
   YPR140W_folding [mitochondrion] -> r_2781_fwd_complex [cytoplasm]

2582. r_2781_rvs_complex_formation
   YPR140W_folding [mitochondrion] -> r_2781_rvs_complex [cytoplasm]

2583. r_2782_fwd_complex_formation
   YPR140W_folding [mitochondrion] -> r_2782_fwd_complex [cytoplasm]

2584. r_2782_rvs_complex_formation
   YPR140W_folding [mitochondrion] -> r_2782_rvs_complex [cytoplasm]

2585. r_2783_fwd_complex_formation
   YPR140W_folding [mitochondrion] -> r_2783_fwd_complex [cytoplasm]

2586. r_2783_rvs_complex_formation
   YPR140W_folding [mitochondrion] -> r_2783_rvs_complex [cytoplasm]

2587. r_2784_fwd_complex_formation
   YPR140W_folding [mitochondrion] -> r_2784_fwd_complex [cytoplasm]

2588. r_2784_rvs_complex_formation
   YPR140W_folding [mitochondrion] -> r_2784_rvs_complex [cytoplasm]

2589. r_2785_fwd_complex_formation
   YPR140W_folding [mitochondrion] -> r_2785_fwd_complex [cytoplasm]

2590. r_2785_rvs_complex_formation
   YPR140W_folding [mitochondrion] -> r_2785_rvs_complex [cytoplasm]

2591. r_2786_fwd_complex_formation
   YPR140W_folding [mitochondrion] -> r_2786_fwd_complex [cytoplasm]

2592. r_2786_rvs_complex_formation
   YPR140W_folding [mitochondrion] -> r_2786_rvs_complex [cytoplasm]

2593. r_2787_fwd_complex_formation
   YPR140W_folding [mitochondrion] -> r_2787_fwd_complex [cytoplasm]

2594. r_2787_rvs_complex_formation
   YPR140W_folding [mitochondrion] -> r_2787_rvs_complex [cytoplasm]

2595. r_2788_fwd_complex_formation
   YPR140W_folding [mitochondrion] -> r_2788_fwd_complex [cytoplasm]

2596. r_2788_rvs_complex_formation
   YPR140W_folding [mitochondrion] -> r_2788_rvs_complex [cytoplasm]

2597. r_2789_fwd_complex_formation
   YPR140W_folding [mitochondrion] -> r_2789_fwd_complex [cytoplasm]

2598. r_2789_rvs_complex_formation
   YPR140W_folding [mitochondrion] -> r_2789_rvs_complex [cytoplasm]

2599. r_2790_fwd_complex_formation
   YPR140W_folding [mitochondrion] -> r_2790_fwd_complex [cytoplasm]

2600. r_2790_rvs_complex_formation
   YPR140W_folding [mitochondrion] -> r_2790_rvs_complex [cytoplasm]

2601. r_2791_fwd_complex_formation
   YPR140W_folding [mitochondrion] -> r_2791_fwd_complex [cytoplasm]

2602. r_2791_rvs_complex_formation
   YPR140W_folding [mitochondrion] -> r_2791_rvs_complex [cytoplasm]

2603. r_2792_fwd_complex_formation
   YPR140W_folding [mitochondrion] -> r_2792_fwd_complex [cytoplasm]

2604. r_2792_rvs_complex_formation
   YPR140W_folding [mitochondrion] -> r_2792_rvs_complex [cytoplasm]

2605. r_2793_fwd_complex_formation
   YPR140W_folding [mitochondrion] -> r_2793_fwd_complex [cytoplasm]

2606. r_2793_rvs_complex_formation
   YPR140W_folding [mitochondrion] -> r_2793_rvs_complex [cytoplasm]

2607. r_2794_fwd_complex_formation
   YPR140W_folding [mitochondrion] -> r_2794_fwd_complex [cytoplasm]

2608. r_2794_rvs_complex_formation
   YPR140W_folding [mitochondrion] -> r_2794_rvs_complex [cytoplasm]

2609. r_2795_fwd_complex_formation
   YPR140W_folding [mitochondrion] -> r_2795_fwd_complex [cytoplasm]

2610. r_2795_rvs_complex_formation
   YPR140W_folding [mitochondrion] -> r_2795_rvs_complex [cytoplasm]

2611. r_2796_fwd_complex_formation
   YPR140W_folding [mitochondrion] -> r_2796_fwd_complex [cytoplasm]

2612. r_2796_rvs_complex_formation
   YPR140W_folding [mitochondrion] -> r_2796_rvs_complex [cytoplasm]

2613. r_2797_fwd_complex_formation
   YPR140W_folding [mitochondrion] -> r_2797_fwd_complex [cytoplasm]

2614. r_2797_rvs_complex_formation
   YPR140W_folding [mitochondrion] -> r_2797_rvs_complex [cytoplasm]

2615. r_2798_fwd_complex_formation
   YPR140W_folding [mitochondrion] -> r_2798_fwd_complex [cytoplasm]

2616. r_2798_rvs_complex_formation
   YPR140W_folding [mitochondrion] -> r_2798_rvs_complex [cytoplasm]

2617. r_2799_fwd_complex_formation
   YPR140W_folding [mitochondrion] -> r_2799_fwd_complex [cytoplasm]

2618. r_2799_rvs_complex_formation
   YPR140W_folding [mitochondrion] -> r_2799_rvs_complex [cytoplasm]

2619. r_2800_fwd_complex_formation
   YPR140W_folding [mitochondrion] -> r_2800_fwd_complex [cytoplasm]

2620. r_2800_rvs_complex_formation
   YPR140W_folding [mitochondrion] -> r_2800_rvs_complex [cytoplasm]

2621. r_2801_fwd_complex_formation
   YPR140W_folding [mitochondrion] -> r_2801_fwd_complex [cytoplasm]

2622. r_2801_rvs_complex_formation
   YPR140W_folding [mitochondrion] -> r_2801_rvs_complex [cytoplasm]

2623. r_2802_fwd_complex_formation
   YPR140W_folding [mitochondrion] -> r_2802_fwd_complex [cytoplasm]

2624. r_2802_rvs_complex_formation
   YPR140W_folding [mitochondrion] -> r_2802_rvs_complex [cytoplasm]

2625. r_2803_fwd_complex_formation
   YPR140W_folding [mitochondrion] -> r_2803_fwd_complex [cytoplasm]

2626. r_2803_rvs_complex_formation
   YPR140W_folding [mitochondrion] -> r_2803_rvs_complex [cytoplasm]

2627. r_2804_fwd_complex_formation
   YPR140W_folding [mitochondrion] -> r_2804_fwd_complex [cytoplasm]

2628. r_2804_rvs_complex_formation
   YPR140W_folding [mitochondrion] -> r_2804_rvs_complex [cytoplasm]

2629. r_2805_fwd_complex_formation
   YPR140W_folding [mitochondrion] -> r_2805_fwd_complex [cytoplasm]

2630. r_2805_rvs_complex_formation
   YPR140W_folding [mitochondrion] -> r_2805_rvs_complex [cytoplasm]

2631. r_2806_fwd_complex_formation
   YPR140W_folding [mitochondrion] -> r_2806_fwd_complex [cytoplasm]

2632. r_2806_rvs_complex_formation
   YPR140W_folding [mitochondrion] -> r_2806_rvs_complex [cytoplasm]

2633. r_2807_fwd_complex_formation
   YPR140W_folding [mitochondrion] -> r_2807_fwd_complex [cytoplasm]

2634. r_2807_rvs_complex_formation
   YPR140W_folding [mitochondrion] -> r_2807_rvs_complex [cytoplasm]

2635. r_2808_fwd_complex_formation
   YPR140W_folding [mitochondrion] -> r_2808_fwd_complex [cytoplasm]

2636. r_2808_rvs_complex_formation
   YPR140W_folding [mitochondrion] -> r_2808_rvs_complex [cytoplasm]

2637. r_2809_fwd_complex_formation
   YPR140W_folding [mitochondrion] -> r_2809_fwd_complex [cytoplasm]

2638. r_2809_rvs_complex_formation
   YPR140W_folding [mitochondrion] -> r_2809_rvs_complex [cytoplasm]

2639. r_2810_fwd_complex_formation
   YPR140W_folding [mitochondrion] -> r_2810_fwd_complex [cytoplasm]

2640. r_2810_rvs_complex_formation
   YPR140W_folding [mitochondrion] -> r_2810_rvs_complex [cytoplasm]

2641. r_2811_fwd_complex_formation
   YPR140W_folding [mitochondrion] -> r_2811_fwd_complex [cytoplasm]

2642. r_2811_rvs_complex_formation
   YPR140W_folding [mitochondrion] -> r_2811_rvs_complex [cytoplasm]

2643. r_2844_complex_formation
   YNL267W_folding [nucleus] -> r_2844_complex [cytoplasm]

2644. r_2845_complex_formation
   YNL267W_folding [nucleus] -> r_2845_complex [cytoplasm]

2645. r_2846_complex_formation
   YNL267W_folding [nucleus] -> r_2846_complex [cytoplasm]

2646. r_2847_complex_formation
   YNL267W_folding [nucleus] -> r_2847_complex [cytoplasm]

2647. r_2848_complex_formation
   YNL267W_folding [nucleus] -> r_2848_complex [cytoplasm]

2648. r_2849_complex_formation
   YNL267W_folding [nucleus] -> r_2849_complex [cytoplasm]

2649. r_2850_complex_formation
   YNL267W_folding [nucleus] -> r_2850_complex [cytoplasm]

2650. r_2851_complex_formation
   YNL267W_folding [nucleus] -> r_2851_complex [cytoplasm]

2651. r_2852_complex_formation
   YBR097W_folding [Golgi] + YLR240W_folding [Golgi] -> r_2852_complex [cytoplasm]

2652. r_2853_complex_formation
   YBR097W_folding [Golgi] + YLR240W_folding [Golgi] -> r_2853_complex [cytoplasm]

2653. r_2854_complex_formation
   YBR097W_folding [Golgi] + YLR240W_folding [Golgi] -> r_2854_complex [cytoplasm]

2654. r_2855_complex_formation
   YBR097W_folding [Golgi] + YLR240W_folding [Golgi] -> r_2855_complex [cytoplasm]

2655. r_2856_complex_formation
   YBR097W_folding [Golgi] + YLR240W_folding [Golgi] -> r_2856_complex [cytoplasm]

2656. r_2857_complex_formation
   YBR097W_folding [Golgi] + YLR240W_folding [Golgi] -> r_2857_complex [cytoplasm]

2657. r_2858_complex_formation
   YBR097W_folding [Golgi] + YLR240W_folding [Golgi] -> r_2858_complex [cytoplasm]

2658. r_2859_complex_formation
   YBR097W_folding [Golgi] + YLR240W_folding [Golgi] -> r_2859_complex [cytoplasm]

2659. r_2860_complex_formation
   YDR208W_folding [nucleus] -> r_2860_complex [cytoplasm]

2660. r_2861_complex_formation
   YDR208W_folding [nucleus] -> r_2861_complex [cytoplasm]

2661. r_2862_complex_formation
   YDR208W_folding [nucleus] -> r_2862_complex [cytoplasm]

2662. r_2863_complex_formation
   YDR208W_folding [nucleus] -> r_2863_complex [cytoplasm]

2663. r_2864_complex_formation
   YDR208W_folding [nucleus] -> r_2864_complex [cytoplasm]

2664. r_2865_complex_formation
   YDR208W_folding [nucleus] -> r_2865_complex [cytoplasm]

2665. r_2866_complex_formation
   YDR208W_folding [nucleus] -> r_2866_complex [cytoplasm]

2666. r_2867_complex_formation
   YDR208W_folding [nucleus] -> r_2867_complex [cytoplasm]

2667. r_2868_complex_formation
   YDR208W_folding [nucleus] -> r_2868_complex [cytoplasm]

2668. r_2869_complex_formation
   YDR208W_folding [nucleus] -> r_2869_complex [cytoplasm]

2669. r_2870_complex_formation
   YDR208W_folding [nucleus] -> r_2870_complex [cytoplasm]

2670. r_2871_complex_formation
   YDR208W_folding [nucleus] -> r_2871_complex [cytoplasm]

2671. r_2872_complex_formation
   YDR208W_folding [nucleus] -> r_2872_complex [cytoplasm]

2672. r_2873_complex_formation
   YDR208W_folding [nucleus] -> r_2873_complex [cytoplasm]

2673. r_2874_complex_formation
   YDR208W_folding [nucleus] -> r_2874_complex [cytoplasm]

2674. r_2875_complex_formation
   YDR208W_folding [nucleus] -> r_2875_complex [cytoplasm]

2675. r_2884_fwd_complex_formation
   YNR008W_folding [endoplasmic reticulum] -> r_2884_fwd_complex [cytoplasm]

2676. r_2884_rvs_complex_formation
   YNR008W_folding [endoplasmic reticulum] -> r_2884_rvs_complex [cytoplasm]

2677. r_2885_fwd_complex_formation
   YNR008W_folding [endoplasmic reticulum] -> r_2885_fwd_complex [cytoplasm]

2678. r_2885_rvs_complex_formation
   YNR008W_folding [endoplasmic reticulum] -> r_2885_rvs_complex [cytoplasm]

2679. r_2886_fwd_complex_formation
   YNR008W_folding [endoplasmic reticulum] -> r_2886_fwd_complex [cytoplasm]

2680. r_2886_rvs_complex_formation
   YNR008W_folding [endoplasmic reticulum] -> r_2886_rvs_complex [cytoplasm]

2681. r_2887_fwd_complex_formation
   YNR008W_folding [endoplasmic reticulum] -> r_2887_fwd_complex [cytoplasm]

2682. r_2887_rvs_complex_formation
   YNR008W_folding [endoplasmic reticulum] -> r_2887_rvs_complex [cytoplasm]

2683. r_2888_fwd_complex_formation
   YNR008W_folding [endoplasmic reticulum] -> r_2888_fwd_complex [cytoplasm]

2684. r_2888_rvs_complex_formation
   YNR008W_folding [endoplasmic reticulum] -> r_2888_rvs_complex [cytoplasm]

2685. r_2889_fwd_complex_formation
   YNR008W_folding [endoplasmic reticulum] -> r_2889_fwd_complex [cytoplasm]

2686. r_2889_rvs_complex_formation
   YNR008W_folding [endoplasmic reticulum] -> r_2889_rvs_complex [cytoplasm]

2687. r_2890_fwd_complex_formation
   YNR008W_folding [endoplasmic reticulum] -> r_2890_fwd_complex [cytoplasm]

2688. r_2890_rvs_complex_formation
   YNR008W_folding [endoplasmic reticulum] -> r_2890_rvs_complex [cytoplasm]

2689. r_2891_fwd_complex_formation
   YNR008W_folding [endoplasmic reticulum] -> r_2891_fwd_complex [cytoplasm]

2690. r_2891_rvs_complex_formation
   YNR008W_folding [endoplasmic reticulum] -> r_2891_rvs_complex [cytoplasm]

2691. r_2892_fwd_complex_formation
   YNR008W_folding [endoplasmic reticulum] -> r_2892_fwd_complex [cytoplasm]

2692. r_2892_rvs_complex_formation
   YNR008W_folding [endoplasmic reticulum] -> r_2892_rvs_complex [cytoplasm]

2693. r_2893_fwd_complex_formation
   YNR008W_folding [endoplasmic reticulum] -> r_2893_fwd_complex [cytoplasm]

2694. r_2893_rvs_complex_formation
   YNR008W_folding [endoplasmic reticulum] -> r_2893_rvs_complex [cytoplasm]

2695. r_2894_fwd_complex_formation
   YNR008W_folding [endoplasmic reticulum] -> r_2894_fwd_complex [cytoplasm]

2696. r_2894_rvs_complex_formation
   YNR008W_folding [endoplasmic reticulum] -> r_2894_rvs_complex [cytoplasm]

2697. r_2895_fwd_complex_formation
   YNR008W_folding [endoplasmic reticulum] -> r_2895_fwd_complex [cytoplasm]

2698. r_2895_rvs_complex_formation
   YNR008W_folding [endoplasmic reticulum] -> r_2895_rvs_complex [cytoplasm]

2699. r_2896_fwd_complex_formation
   YNR008W_folding [endoplasmic reticulum] -> r_2896_fwd_complex [cytoplasm]

2700. r_2896_rvs_complex_formation
   YNR008W_folding [endoplasmic reticulum] -> r_2896_rvs_complex [cytoplasm]

2701. r_2897_fwd_complex_formation
   YNR008W_folding [endoplasmic reticulum] -> r_2897_fwd_complex [cytoplasm]

2702. r_2897_rvs_complex_formation
   YNR008W_folding [endoplasmic reticulum] -> r_2897_rvs_complex [cytoplasm]

2703. r_2898_fwd_complex_formation
   YNR008W_folding [endoplasmic reticulum] -> r_2898_fwd_complex [cytoplasm]

2704. r_2898_rvs_complex_formation
   YNR008W_folding [endoplasmic reticulum] -> r_2898_rvs_complex [cytoplasm]

2705. r_2899_fwd_complex_formation
   YNR008W_folding [endoplasmic reticulum] -> r_2899_fwd_complex [cytoplasm]

2706. r_2899_rvs_complex_formation
   YNR008W_folding [endoplasmic reticulum] -> r_2899_rvs_complex [cytoplasm]

2707. r_2900_fwd_complex_formation
   YNR008W_folding [endoplasmic reticulum] -> r_2900_fwd_complex [cytoplasm]

2708. r_2900_rvs_complex_formation
   YNR008W_folding [endoplasmic reticulum] -> r_2900_rvs_complex [cytoplasm]

2709. r_2901_fwd_complex_formation
   YNR008W_folding [endoplasmic reticulum] -> r_2901_fwd_complex [cytoplasm]

2710. r_2901_rvs_complex_formation
   YNR008W_folding [endoplasmic reticulum] -> r_2901_rvs_complex [cytoplasm]

2711. r_2902_fwd_complex_formation
   YNR008W_folding [endoplasmic reticulum] -> r_2902_fwd_complex [cytoplasm]

2712. r_2902_rvs_complex_formation
   YNR008W_folding [endoplasmic reticulum] -> r_2902_rvs_complex [cytoplasm]

2713. r_2903_fwd_complex_formation
   YNR008W_folding [endoplasmic reticulum] -> r_2903_fwd_complex [cytoplasm]

2714. r_2903_rvs_complex_formation
   YNR008W_folding [endoplasmic reticulum] -> r_2903_rvs_complex [cytoplasm]

2715. r_2904_fwd_complex_formation
   YNR008W_folding [endoplasmic reticulum] -> r_2904_fwd_complex [cytoplasm]

2716. r_2904_rvs_complex_formation
   YNR008W_folding [endoplasmic reticulum] -> r_2904_rvs_complex [cytoplasm]

2717. r_2905_fwd_complex_formation
   YNR008W_folding [endoplasmic reticulum] -> r_2905_fwd_complex [cytoplasm]

2718. r_2905_rvs_complex_formation
   YNR008W_folding [endoplasmic reticulum] -> r_2905_rvs_complex [cytoplasm]

2719. r_2906_fwd_complex_formation
   YNR008W_folding [endoplasmic reticulum] -> r_2906_fwd_complex [cytoplasm]

2720. r_2906_rvs_complex_formation
   YNR008W_folding [endoplasmic reticulum] -> r_2906_rvs_complex [cytoplasm]

2721. r_2907_fwd_complex_formation
   YNR008W_folding [endoplasmic reticulum] -> r_2907_fwd_complex [cytoplasm]

2722. r_2907_rvs_complex_formation
   YNR008W_folding [endoplasmic reticulum] -> r_2907_rvs_complex [cytoplasm]

2723. r_2908_fwd_complex_formation
   YNR008W_folding [endoplasmic reticulum] -> r_2908_fwd_complex [cytoplasm]

2724. r_2908_rvs_complex_formation
   YNR008W_folding [endoplasmic reticulum] -> r_2908_rvs_complex [cytoplasm]

2725. r_2909_fwd_complex_formation
   YNR008W_folding [endoplasmic reticulum] -> r_2909_fwd_complex [cytoplasm]

2726. r_2909_rvs_complex_formation
   YNR008W_folding [endoplasmic reticulum] -> r_2909_rvs_complex [cytoplasm]

2727. r_2910_fwd_complex_formation
   YNR008W_folding [endoplasmic reticulum] -> r_2910_fwd_complex [cytoplasm]

2728. r_2910_rvs_complex_formation
   YNR008W_folding [endoplasmic reticulum] -> r_2910_rvs_complex [cytoplasm]

2729. r_2911_fwd_complex_formation
   YNR008W_folding [endoplasmic reticulum] -> r_2911_fwd_complex [cytoplasm]

2730. r_2911_rvs_complex_formation
   YNR008W_folding [endoplasmic reticulum] -> r_2911_rvs_complex [cytoplasm]

2731. r_2912_fwd_complex_formation
   YNR008W_folding [endoplasmic reticulum] -> r_2912_fwd_complex [cytoplasm]

2732. r_2912_rvs_complex_formation
   YNR008W_folding [endoplasmic reticulum] -> r_2912_rvs_complex [cytoplasm]

2733. r_2913_fwd_complex_formation
   YNR008W_folding [endoplasmic reticulum] -> r_2913_fwd_complex [cytoplasm]

2734. r_2913_rvs_complex_formation
   YNR008W_folding [endoplasmic reticulum] -> r_2913_rvs_complex [cytoplasm]

2735. r_2914_fwd_complex_formation
   YNR008W_folding [endoplasmic reticulum] -> r_2914_fwd_complex [cytoplasm]

2736. r_2914_rvs_complex_formation
   YNR008W_folding [endoplasmic reticulum] -> r_2914_rvs_complex [cytoplasm]

2737. r_2915_fwd_complex_formation
   YNR008W_folding [endoplasmic reticulum] -> r_2915_fwd_complex [cytoplasm]

2738. r_2915_rvs_complex_formation
   YNR008W_folding [endoplasmic reticulum] -> r_2915_rvs_complex [cytoplasm]

2739. r_2916_fwd_complex_formation
   YNR008W_folding [endoplasmic reticulum] -> r_2916_fwd_complex [cytoplasm]

2740. r_2916_rvs_complex_formation
   YNR008W_folding [endoplasmic reticulum] -> r_2916_rvs_complex [cytoplasm]

2741. r_2917_fwd_complex_formation
   YNR008W_folding [endoplasmic reticulum] -> r_2917_fwd_complex [cytoplasm]

2742. r_2917_rvs_complex_formation
   YNR008W_folding [endoplasmic reticulum] -> r_2917_rvs_complex [cytoplasm]

2743. r_2918_fwd_complex_formation
   YNR008W_folding [endoplasmic reticulum] -> r_2918_fwd_complex [cytoplasm]

2744. r_2918_rvs_complex_formation
   YNR008W_folding [endoplasmic reticulum] -> r_2918_rvs_complex [cytoplasm]

2745. r_2919_fwd_complex_formation
   YNR008W_folding [endoplasmic reticulum] -> r_2919_fwd_complex [cytoplasm]

2746. r_2919_rvs_complex_formation
   YNR008W_folding [endoplasmic reticulum] -> r_2919_rvs_complex [cytoplasm]

2747. r_2920_fwd_complex_formation
   YNR008W_folding [endoplasmic reticulum] -> r_2920_fwd_complex [cytoplasm]

2748. r_2920_rvs_complex_formation
   YNR008W_folding [endoplasmic reticulum] -> r_2920_rvs_complex [cytoplasm]

2749. r_2921_fwd_complex_formation
   YNR008W_folding [endoplasmic reticulum] -> r_2921_fwd_complex [cytoplasm]

2750. r_2921_rvs_complex_formation
   YNR008W_folding [endoplasmic reticulum] -> r_2921_rvs_complex [cytoplasm]

2751. r_2922_fwd_complex_formation
   YNR008W_folding [endoplasmic reticulum] -> r_2922_fwd_complex [cytoplasm]

2752. r_2922_rvs_complex_formation
   YNR008W_folding [endoplasmic reticulum] -> r_2922_rvs_complex [cytoplasm]

2753. r_2923_fwd_complex_formation
   YNR008W_folding [endoplasmic reticulum] -> r_2923_fwd_complex [cytoplasm]

2754. r_2923_rvs_complex_formation
   YNR008W_folding [endoplasmic reticulum] -> r_2923_rvs_complex [cytoplasm]

2755. r_2924_fwd_complex_formation
   YNR008W_folding [endoplasmic reticulum] -> r_2924_fwd_complex [cytoplasm]

2756. r_2924_rvs_complex_formation
   YNR008W_folding [endoplasmic reticulum] -> r_2924_rvs_complex [cytoplasm]

2757. r_2925_fwd_complex_formation
   YNR008W_folding [endoplasmic reticulum] -> r_2925_fwd_complex [cytoplasm]

2758. r_2925_rvs_complex_formation
   YNR008W_folding [endoplasmic reticulum] -> r_2925_rvs_complex [cytoplasm]

2759. r_2926_fwd_complex_formation
   YNR008W_folding [endoplasmic reticulum] -> r_2926_fwd_complex [cytoplasm]

2760. r_2926_rvs_complex_formation
   YNR008W_folding [endoplasmic reticulum] -> r_2926_rvs_complex [cytoplasm]

2761. r_2927_fwd_complex_formation
   YNR008W_folding [endoplasmic reticulum] -> r_2927_fwd_complex [cytoplasm]

2762. r_2927_rvs_complex_formation
   YNR008W_folding [endoplasmic reticulum] -> r_2927_rvs_complex [cytoplasm]

2763. r_2928_fwd_complex_formation
   YNR008W_folding [endoplasmic reticulum] -> r_2928_fwd_complex [cytoplasm]

2764. r_2928_rvs_complex_formation
   YNR008W_folding [endoplasmic reticulum] -> r_2928_rvs_complex [cytoplasm]

2765. r_2929_fwd_complex_formation
   YNR008W_folding [endoplasmic reticulum] -> r_2929_fwd_complex [cytoplasm]

2766. r_2929_rvs_complex_formation
   YNR008W_folding [endoplasmic reticulum] -> r_2929_rvs_complex [cytoplasm]

2767. r_2930_fwd_complex_formation
   YNR008W_folding [endoplasmic reticulum] -> r_2930_fwd_complex [cytoplasm]

2768. r_2930_rvs_complex_formation
   YNR008W_folding [endoplasmic reticulum] -> r_2930_rvs_complex [cytoplasm]

2769. r_2931_fwd_complex_formation
   YNR008W_folding [endoplasmic reticulum] -> r_2931_fwd_complex [cytoplasm]

2770. r_2931_rvs_complex_formation
   YNR008W_folding [endoplasmic reticulum] -> r_2931_rvs_complex [cytoplasm]

2771. r_2932_fwd_complex_formation
   YNR008W_folding [endoplasmic reticulum] -> r_2932_fwd_complex [cytoplasm]

2772. r_2932_rvs_complex_formation
   YNR008W_folding [endoplasmic reticulum] -> r_2932_rvs_complex [cytoplasm]

2773. r_2933_fwd_complex_formation
   YNR008W_folding [endoplasmic reticulum] -> r_2933_fwd_complex [cytoplasm]

2774. r_2933_rvs_complex_formation
   YNR008W_folding [endoplasmic reticulum] -> r_2933_rvs_complex [cytoplasm]

2775. r_2934_fwd_complex_formation
   YNR008W_folding [endoplasmic reticulum] -> r_2934_fwd_complex [cytoplasm]

2776. r_2934_rvs_complex_formation
   YNR008W_folding [endoplasmic reticulum] -> r_2934_rvs_complex [cytoplasm]

2777. r_2935_fwd_complex_formation
   YNR008W_folding [endoplasmic reticulum] -> r_2935_fwd_complex [cytoplasm]

2778. r_2935_rvs_complex_formation
   YNR008W_folding [endoplasmic reticulum] -> r_2935_rvs_complex [cytoplasm]

2779. r_2936_fwd_complex_formation
   YNR008W_folding [endoplasmic reticulum] -> r_2936_fwd_complex [cytoplasm]

2780. r_2936_rvs_complex_formation
   YNR008W_folding [endoplasmic reticulum] -> r_2936_rvs_complex [cytoplasm]

2781. r_2937_fwd_complex_formation
   YNR008W_folding [endoplasmic reticulum] -> r_2937_fwd_complex [cytoplasm]

2782. r_2937_rvs_complex_formation
   YNR008W_folding [endoplasmic reticulum] -> r_2937_rvs_complex [cytoplasm]

2783. r_2938_fwd_complex_formation
   YNR008W_folding [endoplasmic reticulum] -> r_2938_fwd_complex [cytoplasm]

2784. r_2938_rvs_complex_formation
   YNR008W_folding [endoplasmic reticulum] -> r_2938_rvs_complex [cytoplasm]

2785. r_2939_fwd_complex_formation
   YNR008W_folding [endoplasmic reticulum] -> r_2939_fwd_complex [cytoplasm]

2786. r_2939_rvs_complex_formation
   YNR008W_folding [endoplasmic reticulum] -> r_2939_rvs_complex [cytoplasm]

2787. r_2940_fwd_complex_formation
   YNR008W_folding [endoplasmic reticulum] -> r_2940_fwd_complex [cytoplasm]

2788. r_2940_rvs_complex_formation
   YNR008W_folding [endoplasmic reticulum] -> r_2940_rvs_complex [cytoplasm]

2789. r_2941_fwd_complex_formation
   YNR008W_folding [endoplasmic reticulum] -> r_2941_fwd_complex [cytoplasm]

2790. r_2941_rvs_complex_formation
   YNR008W_folding [endoplasmic reticulum] -> r_2941_rvs_complex [cytoplasm]

2791. r_2942_fwd_complex_formation
   YNR008W_folding [endoplasmic reticulum] -> r_2942_fwd_complex [cytoplasm]

2792. r_2942_rvs_complex_formation
   YNR008W_folding [endoplasmic reticulum] -> r_2942_rvs_complex [cytoplasm]

2793. r_2943_fwd_complex_formation
   YNR008W_folding [endoplasmic reticulum] -> r_2943_fwd_complex [cytoplasm]

2794. r_2943_rvs_complex_formation
   YNR008W_folding [endoplasmic reticulum] -> r_2943_rvs_complex [cytoplasm]

2795. r_2944_fwd_complex_formation
   YNR008W_folding [endoplasmic reticulum] -> r_2944_fwd_complex [cytoplasm]

2796. r_2944_rvs_complex_formation
   YNR008W_folding [endoplasmic reticulum] -> r_2944_rvs_complex [cytoplasm]

2797. r_2945_fwd_complex_formation
   YNR008W_folding [endoplasmic reticulum] -> r_2945_fwd_complex [cytoplasm]

2798. r_2945_rvs_complex_formation
   YNR008W_folding [endoplasmic reticulum] -> r_2945_rvs_complex [cytoplasm]

2799. r_2946_fwd_complex_formation
   YNR008W_folding [endoplasmic reticulum] -> r_2946_fwd_complex [cytoplasm]

2800. r_2946_rvs_complex_formation
   YNR008W_folding [endoplasmic reticulum] -> r_2946_rvs_complex [cytoplasm]

2801. r_2947_fwd_complex_formation
   YNR008W_folding [endoplasmic reticulum] -> r_2947_fwd_complex [cytoplasm]

2802. r_2947_rvs_complex_formation
   YNR008W_folding [endoplasmic reticulum] -> r_2947_rvs_complex [cytoplasm]

2803. r_2948_fwd_complex_formation
   YNR008W_folding [endoplasmic reticulum] -> r_2948_fwd_complex [cytoplasm]

2804. r_2948_rvs_complex_formation
   YNR008W_folding [endoplasmic reticulum] -> r_2948_rvs_complex [cytoplasm]

2805. r_2949_fwd_complex_formation
   YNR008W_folding [endoplasmic reticulum] -> r_2949_fwd_complex [cytoplasm]

2806. r_2949_rvs_complex_formation
   YNR008W_folding [endoplasmic reticulum] -> r_2949_rvs_complex [cytoplasm]

2807. r_2950_fwd_complex_formation
   YNR008W_folding [endoplasmic reticulum] -> r_2950_fwd_complex [cytoplasm]

2808. r_2950_rvs_complex_formation
   YNR008W_folding [endoplasmic reticulum] -> r_2950_rvs_complex [cytoplasm]

2809. r_2951_fwd_complex_formation
   YNR008W_folding [endoplasmic reticulum] -> r_2951_fwd_complex [cytoplasm]

2810. r_2951_rvs_complex_formation
   YNR008W_folding [endoplasmic reticulum] -> r_2951_rvs_complex [cytoplasm]

2811. r_2952_fwd_complex_formation
   YNR008W_folding [endoplasmic reticulum] -> r_2952_fwd_complex [cytoplasm]

2812. r_2952_rvs_complex_formation
   YNR008W_folding [endoplasmic reticulum] -> r_2952_rvs_complex [cytoplasm]

2813. r_2953_fwd_complex_formation
   YNR008W_folding [endoplasmic reticulum] -> r_2953_fwd_complex [cytoplasm]

2814. r_2953_rvs_complex_formation
   YNR008W_folding [endoplasmic reticulum] -> r_2953_rvs_complex [cytoplasm]

2815. r_2954_fwd_complex_formation
   YNR008W_folding [endoplasmic reticulum] -> r_2954_fwd_complex [cytoplasm]

2816. r_2954_rvs_complex_formation
   YNR008W_folding [endoplasmic reticulum] -> r_2954_rvs_complex [cytoplasm]

2817. r_2955_fwd_complex_formation
   YNR008W_folding [endoplasmic reticulum] -> r_2955_fwd_complex [cytoplasm]

2818. r_2955_rvs_complex_formation
   YNR008W_folding [endoplasmic reticulum] -> r_2955_rvs_complex [cytoplasm]

2819. r_2956_fwd_complex_formation
   YNR008W_folding [endoplasmic reticulum] -> r_2956_fwd_complex [cytoplasm]

2820. r_2956_rvs_complex_formation
   YNR008W_folding [endoplasmic reticulum] -> r_2956_rvs_complex [cytoplasm]

2821. r_2957_fwd_complex_formation
   YNR008W_folding [endoplasmic reticulum] -> r_2957_fwd_complex [cytoplasm]

2822. r_2957_rvs_complex_formation
   YNR008W_folding [endoplasmic reticulum] -> r_2957_rvs_complex [cytoplasm]

2823. r_2958_fwd_complex_formation
   YNR008W_folding [endoplasmic reticulum] -> r_2958_fwd_complex [cytoplasm]

2824. r_2958_rvs_complex_formation
   YNR008W_folding [endoplasmic reticulum] -> r_2958_rvs_complex [cytoplasm]

2825. r_2959_fwd_complex_formation
   YNR008W_folding [endoplasmic reticulum] -> r_2959_fwd_complex [cytoplasm]

2826. r_2959_rvs_complex_formation
   YNR008W_folding [endoplasmic reticulum] -> r_2959_rvs_complex [cytoplasm]

2827. r_2960_fwd_complex_formation
   YNR008W_folding [endoplasmic reticulum] -> r_2960_fwd_complex [cytoplasm]

2828. r_2960_rvs_complex_formation
   YNR008W_folding [endoplasmic reticulum] -> r_2960_rvs_complex [cytoplasm]

2829. r_2961_fwd_complex_formation
   YNR008W_folding [endoplasmic reticulum] -> r_2961_fwd_complex [cytoplasm]

2830. r_2961_rvs_complex_formation
   YNR008W_folding [endoplasmic reticulum] -> r_2961_rvs_complex [cytoplasm]

2831. r_2962_fwd_complex_formation
   YNR008W_folding [endoplasmic reticulum] -> r_2962_fwd_complex [cytoplasm]

2832. r_2962_rvs_complex_formation
   YNR008W_folding [endoplasmic reticulum] -> r_2962_rvs_complex [cytoplasm]

2833. r_2963_fwd_complex_formation
   YNR008W_folding [endoplasmic reticulum] -> r_2963_fwd_complex [cytoplasm]

2834. r_2963_rvs_complex_formation
   YNR008W_folding [endoplasmic reticulum] -> r_2963_rvs_complex [cytoplasm]

2835. r_2964_fwd_complex_formation
   YNR008W_folding [endoplasmic reticulum] -> r_2964_fwd_complex [cytoplasm]